Nicotinate and nicotinamide metabolism in Buchnera aphidicola subsp. Acyrthosiphon pisum (strain TLW03)
Subsystem of Path2Models BMID000000141053, a genome-scale metabolic model of Buchnera aphidicola subsp. Acyrthosiphon pisum (strain TLW03). It holds 9 reactions and 8 genes.
The model assigns no subsystems; reactions are grouped by the KEGG pathway of their KEGG reaction, so a group may be only a fragment of its pathway. Arrows are two-way because the pipeline did not curate directions.

- H(+) + nicotinate + alpha-D-ribose 1-phosphate(2-) <-> beta-D-ribosylnicotinate + phosphate in the intracellular. Nicotinate D-ribonucleoside:orthophosphate ribosyltransferase (EC 2.4.2.1), encoded by CWQ_02880.
- H(+) + nicotinate + 5-phosphoribosyl diphosphate <-> diphosphate(3-) + nicotinate beta-D-ribonucleotide in the intracellular. Nicotinate D-ribonucleotide:diphosphate phosphoribosyltransferase (EC 2.4.2.11), encoded by CWQ_01930 or MetaCyc_BU361_MONOMER.
- H(+) + nicotinate beta-D-ribonucleotide + ATP <-> diphosphate(3-) + deamido-NAD(2-) in the intracellular. ATP:nicotinamide-nucleotide adenylyltransferase (EC 2.7.7.1, 2.7.7.18), encoded by CWQ_02395 or MetaCyc_BU446_MONOMER.
- H(+) + diphosphate(3-) + AMP + NAD(+) <-> NH4(+) + ATP + deamido-NAD(2-) in the intracellular. deamido-NAD+:ammonia ligase (AMP-forming) (EC 6.3.1.5, 6.3.5.1), encoded by CWQ_00925.
- H2O + ATP + deamido-NAD(2-) + L-glutamine zwitterion <-> H(+) + diphosphate(3-) + AMP + NAD(+) + L-glutamate in the intracellular. Deamido-NAD+:L-glutamine amido-ligase (AMP-forming) (EC 6.3.1.5, 6.3.5.1), encoded by CWQ_00925 or MetaCyc_BU174_MONOMER.
- H(+) + ATP + beta-nicotinamide D-ribonucleotide <-> diphosphate(3-) + NAD(+) in the intracellular. ATP:nicotinamide-nucleotide adenylyltransferase (EC 2.7.7.1, 2.7.7.18), encoded by CWQ_02395.
- H(+) + NADP(+) + ADP <-> ATP + NAD(+) in the intracellular. ATP:NAD+ 2'-phosphotransferase (EC 2.7.1.23), encoded by CWQ_00990.
- NADPH + NAD(+) <-> NADH(2-) + NADP(+) in the intracellular. NADPH:NAD+ oxidoreductase (EC 1.6.1.1, 1.6.1.2), encoded by CWQ_00990.
- H(+) + nicotinamide + alpha-D-ribose 1-phosphate(2-) <-> beta-nicotinamide D-riboside + phosphate in the intracellular. N-Ribosylnicotinamide:orthophosphate ribosyltransferase (EC 2.4.2.1), encoded by CWQ_02880.